One subsystem of mbry_add_from_modelseeddrf_1 (xinlia/BuildGEM), a genome-scale metabolic model of an organism or community that the file does not name: 3 reactions and 3 genes.
The model file names no subsystems; reactions are grouped by the subsystem or pathway that their identifiers have in BiGG, VMH, KEGG or MetaCyc, so a group may be only a fragment of its pathway.

1. UTP:alpha-D-glucose-1-phosphate uridylyltransferase, EC 2.7.7.9
   UTP + Glucose-1-phosphate -> PPi + UDP-glucose  (cytosol)
   Genes: B1812_RS09545

2. UDP-glucose:NAD+ 6-oxidoreductase, EC 1.1.1.22
   H2O + 2 NAD + UDP-glucose <-> 2 NADH + 3 H+ + UDPglucuronate  (cytosol)
   Genes: B1812_RS01770

3. 2-Dehydro-3-deoxy-D-gluconate:NAD+ 5-oxidoreductase, EC 1.1.1.125, 1.1.1.127
   NAD + 2-keto-3-deoxygluconate <-> NADH + H+ + 2,5-Diketo-3-deoxy-D-gluconate  (cytosol)
   Genes: B1812_RS21345

Subsystem: Pentose and glucuronate interconversions